blankName (saracardoso/Metabolic_Models): Keratan sulfate biosynthesis
Organism: Homo sapiens
59 reactions and 22 genes.

- CMP-N-acetylneuraminate + l2fn2m2masn -> CMP + H+ + keratan sulfate I biosynthesis, precursor 1 in the Golgi apparatus. MAR07335 (EC 2.4.99.6), encoded by ST3GAL4 or ST3GAL3. Closed in the default model.
- keratan sulfate I biosynthesis, precursor 1 + UDP-N-acetylglucosamine -> H+ + keratan sulfate I biosynthesis, precursor 2 + UDP in the Golgi apparatus. MAR07336, encoded by B3GNT7 or B3GNT2 or B4GAT1 or QTGAL or B3GNT4 or B3GNT8 or B3GNT3. Closed in the default model.
- keratan sulfate I biosynthesis, precursor 2 + UDP-galactose -> H+ + keratan sulfate I biosynthesis, precursor 3 + UDP in the Golgi apparatus. MAR07337, encoded by B4GALT1 or B4GALT2 or B4GALT5 or B4GALT3. Closed in the default model.
- keratan sulfate I biosynthesis, precursor 3 + UDP-N-acetylglucosamine -> H+ + keratan sulfate I biosynthesis, precursor 4 + UDP in the Golgi apparatus. MAR07338, encoded by B3GNT7 or B3GNT2 or B4GAT1 or QTGAL or B3GNT4 or B3GNT8 or B3GNT3. Closed in the default model.
- keratan sulfate I biosynthesis, precursor 4 + PAPS -> H+ + keratan sulfate I biosynthesis, precursor 5 + PAP in the Golgi apparatus. MAR07339 (EC 2.8.2.-), encoded by CHST5 or CHST4 or CHST2 or CHST6. Closed in the default model.
- keratan sulfate I biosynthesis, precursor 5 + UDP-galactose -> H+ + keratan sulfate I biosynthesis, precursor 6 + UDP in the Golgi apparatus. MAR07340, encoded by B4GALT1 or B4GALT2 or B4GALT5 or B4GALT3. Closed in the default model.
- keratan sulfate I biosynthesis, precursor 6 + UDP-N-acetylglucosamine -> H+ + keratan sulfate I biosynthesis, precursor 7 + UDP in the Golgi apparatus. MAR07341, encoded by B3GNT7 or B3GNT2 or B4GAT1 or QTGAL or B3GNT4 or B3GNT8 or B3GNT3. Closed in the default model.
- keratan sulfate I biosynthesis, precursor 7 + PAPS -> H+ + keratan sulfate I biosynthesis, precursor 8 + PAP in the Golgi apparatus. MAR07342 (EC 2.8.2.-), encoded by CHST5 or CHST4 or CHST2 or CHST6. Closed in the default model.
- keratan sulfate I biosynthesis, precursor 8 + UDP-galactose -> H+ + keratan sulfate I biosynthesis, precursor 9 + UDP in the Golgi apparatus. MAR07343, encoded by B4GALT1 or B4GALT2 or B4GALT5 or B4GALT3. Closed in the default model.
- keratan sulfate I biosynthesis, precursor 9 + UDP-N-acetylglucosamine -> H+ + keratan sulfate I biosynthesis, precursor 10 + UDP in the Golgi apparatus. MAR07344, encoded by B3GNT7 or B3GNT2 or B4GAT1 or QTGAL or B3GNT4 or B3GNT8 or B3GNT3. Closed in the default model.
- keratan sulfate I biosynthesis, precursor 10 + PAPS -> H+ + keratan sulfate I biosynthesis, precursor 11 + PAP in the Golgi apparatus. MAR07345 (EC 2.8.2.-), encoded by CHST5 or CHST4 or CHST2 or CHST6. Closed in the default model.
- keratan sulfate I biosynthesis, precursor 11 + UDP-galactose -> H+ + keratan sulfate I biosynthesis, precursor 12 + UDP in the Golgi apparatus. MAR07346, encoded by B4GALT1 or B4GALT2 or B4GALT5 or B4GALT3. Closed in the default model.
- keratan sulfate I biosynthesis, precursor 12 + UDP-N-acetylglucosamine -> H+ + keratan sulfate I biosynthesis, precursor 13 + UDP in the Golgi apparatus. MAR07347, encoded by B3GNT7 or B3GNT2 or B4GAT1 or QTGAL or B3GNT4 or B3GNT8 or B3GNT3. Closed in the default model.
- keratan sulfate I biosynthesis, precursor 13 + PAPS -> H+ + keratan sulfate I biosynthesis, precursor 14 + PAP in the Golgi apparatus. MAR07348 (EC 2.8.2.-), encoded by CHST5 or CHST4 or CHST2 or CHST6. Closed in the default model.
- keratan sulfate I biosynthesis, precursor 14 + UDP-galactose -> H+ + keratan sulfate I biosynthesis, precursor 15 + UDP in the Golgi apparatus. MAR07349, encoded by B4GALT1 or B4GALT2 or B4GALT5 or B4GALT3. Closed in the default model.
- keratan sulfate I biosynthesis, precursor 15 + UDP-N-acetylglucosamine -> H+ + keratan sulfate I biosynthesis, precursor 16 + UDP in the Golgi apparatus. MAR07350, encoded by B3GNT7 or B3GNT2 or B4GAT1 or QTGAL or B3GNT4 or B3GNT8 or B3GNT3. Closed in the default model.
- keratan sulfate I biosynthesis, precursor 16 + PAPS -> H+ + keratan sulfate I biosynthesis, precursor 17 + PAP in the Golgi apparatus. MAR07351 (EC 2.8.2.-), encoded by CHST5 or CHST4 or CHST2 or CHST6. Closed in the default model.
- keratan sulfate I biosynthesis, precursor 17 + UDP-galactose -> H+ + keratan sulfate I biosynthesis, precursor 18 + UDP in the Golgi apparatus. MAR07352, encoded by B4GALT1 or B4GALT2 or B4GALT5 or B4GALT3. Closed in the default model.
- keratan sulfate I biosynthesis, precursor 18 + UDP-N-acetylglucosamine -> H+ + keratan sulfate I biosynthesis, precursor 19 + UDP in the Golgi apparatus. MAR07353, encoded by B3GNT7 or B3GNT2 or B4GAT1 or QTGAL or B3GNT4 or B3GNT8 or B3GNT3. Closed in the default model.
- keratan sulfate I biosynthesis, precursor 19 + PAPS -> H+ + keratan sulfate I biosynthesis, precursor 20 + PAP in the Golgi apparatus. MAR07354 (EC 2.8.2.-), encoded by CHST5 or CHST4 or CHST2 or CHST6. Closed in the default model.
- keratan sulfate I biosynthesis, precursor 20 + UDP-galactose -> H+ + keratan sulfate I biosynthesis, precursor 21 + UDP in the Golgi apparatus. MAR07355, encoded by B4GALT1 or B4GALT2 or B4GALT5 or B4GALT3. Closed in the default model.
- keratan sulfate I biosynthesis, precursor 21 + UDP-N-acetylglucosamine -> H+ + keratan sulfate I biosynthesis, precursor 22 + UDP in the Golgi apparatus. MAR07356, encoded by B3GNT7 or B3GNT2 or B4GAT1 or QTGAL or B3GNT4 or B3GNT8 or B3GNT3. Closed in the default model.
- keratan sulfate I biosynthesis, precursor 22 + PAPS -> H+ + keratan sulfate I biosynthesis, precursor 23 + PAP in the Golgi apparatus. MAR07357 (EC 2.8.2.-), encoded by CHST5 or CHST4 or CHST2 or CHST6. Closed in the default model.
- keratan sulfate I biosynthesis, precursor 23 + UDP-galactose -> H+ + keratan sulfate I biosynthesis, precursor 24 + UDP in the Golgi apparatus. MAR07358, encoded by B4GALT1 or B4GALT2 or B4GALT5 or B4GALT3. Closed in the default model.
- keratan sulfate I biosynthesis, precursor 24 + UDP-N-acetylglucosamine -> H+ + keratan sulfate I biosynthesis, precursor 25 + UDP in the Golgi apparatus. MAR07359, encoded by B3GNT7 or B3GNT2 or B4GAT1 or QTGAL or B3GNT4 or B3GNT8 or B3GNT3. Closed in the default model.
- keratan sulfate I biosynthesis, precursor 25 + PAPS -> H+ + keratan sulfate I biosynthesis, precursor 26 + PAP in the Golgi apparatus. MAR07360 (EC 2.8.2.-), encoded by CHST5 or CHST4 or CHST2 or CHST6. Closed in the default model.
- keratan sulfate I biosynthesis, precursor 26 + UDP-galactose -> H+ + keratan sulfate I biosynthesis, precursor 27 + UDP in the Golgi apparatus. MAR07361, encoded by B4GALT1 or B4GALT2 or B4GALT5 or B4GALT3. Closed in the default model.
- keratan sulfate I biosynthesis, precursor 27 + UDP-N-acetylglucosamine -> H+ + keratan sulfate I biosynthesis, precursor 28 + UDP in the Golgi apparatus. MAR07362, encoded by B3GNT7 or B3GNT2 or B4GAT1 or QTGAL or B3GNT4 or B3GNT8 or B3GNT3. Closed in the default model.
- keratan sulfate I biosynthesis, precursor 28 + PAPS -> H+ + keratan sulfate I biosynthesis, precursor 29 + PAP in the Golgi apparatus. MAR07363 (EC 2.8.2.-), encoded by CHST5 or CHST4 or CHST2 or CHST6. Closed in the default model.
- keratan sulfate I biosynthesis, precursor 29 + UDP-galactose -> H+ + keratan sulfate I biosynthesis, precursor 30 + UDP in the Golgi apparatus. MAR07364, encoded by B4GALT1 or B4GALT2 or B4GALT5 or B4GALT3. Closed in the default model.
- keratan sulfate I biosynthesis, precursor 30 + UDP-N-acetylglucosamine -> H+ + keratan sulfate I biosynthesis, precursor 31 + UDP in the Golgi apparatus. MAR07365, encoded by B3GNT7 or B3GNT2 or B4GAT1 or QTGAL or B3GNT4 or B3GNT8 or B3GNT3. Closed in the default model.
- keratan sulfate I biosynthesis, precursor 31 + PAPS -> H+ + keratan sulfate I biosynthesis, precursor 32 + PAP in the Golgi apparatus. MAR07366 (EC 2.8.2.-), encoded by CHST5 or CHST4 or CHST2 or CHST6. Closed in the default model.
- keratan sulfate I biosynthesis, precursor 32 + UDP-galactose -> H+ + keratan sulfate I biosynthesis, precursor 33 + UDP in the Golgi apparatus. MAR07367, encoded by B4GALT1 or B4GALT2 or B4GALT5 or B4GALT3. Closed in the default model.
- keratan sulfate I biosynthesis, precursor 33 + UDP-N-acetylglucosamine -> H+ + keratan sulfate I biosynthesis, precursor 34 + UDP in the Golgi apparatus. MAR07368, encoded by B3GNT7 or B3GNT2 or B4GAT1 or QTGAL or B3GNT4 or B3GNT8 or B3GNT3. Closed in the default model.
- keratan sulfate I biosynthesis, precursor 34 + PAPS -> H+ + keratan sulfate I biosynthesis, precursor 35 + PAP in the Golgi apparatus. MAR07369 (EC 2.8.2.-), encoded by CHST5 or CHST4 or CHST2 or CHST6. Closed in the default model.
- keratan sulfate I biosynthesis, precursor 35 + UDP-galactose -> H+ + keratan sulfate I biosynthesis, precursor 36 + UDP in the Golgi apparatus. MAR07370, encoded by B4GALT1 or B4GALT2 or B4GALT5 or B4GALT3. Closed in the default model.
- keratan sulfate I biosynthesis, precursor 36 + PAPS -> H+ + keratan sulfate I + PAP in the Golgi apparatus. MAR07371 (EC 2.8.2.17, 2.8.2.21), encoded by CHST3 or CHST7 or CHST1. Closed in the default model.
- CMP-N-acetylneuraminate + core 2 -> CMP + H+ + keratan sulfate II biosynthesis, precursor 1 in the Golgi apparatus. MAR07442 (EC 2.4.99.4), encoded by ST3GAL1 or ST3GAL4 or ST3GAL2.
- keratan sulfate II biosynthesis, precursor 1 + UDP-galactose -> H+ + keratan sulfate II biosynthesis, precursor 2 + UDP in the Golgi apparatus. MAR07443, encoded by B4GALT1 or B4GALT2 or B4GALT5 or B4GALT3.
- keratan sulfate II biosynthesis, precursor 2 + UDP-N-acetylglucosamine -> H+ + keratan sulfate II biosynthesis, precursor 3 + UDP in the Golgi apparatus. MAR07444, encoded by B3GNT7 or B3GNT2 or B4GAT1 or QTGAL or B3GNT4 or B3GNT8 or B3GNT3.
- keratan sulfate II biosynthesis, precursor 3 + UDP-galactose -> H+ + keratan sulfate II biosynthesis, precursor 4 + UDP in the Golgi apparatus. MAR07445, encoded by B4GALT1 or B4GALT2 or B4GALT5 or B4GALT3.
- keratan sulfate II biosynthesis, precursor 4 + UDP-N-acetylglucosamine -> H+ + keratan sulfate II biosynthesis, precursor 5 + UDP in the Golgi apparatus. MAR07446, encoded by B3GNT7 or B3GNT2 or B4GAT1 or QTGAL or B3GNT4 or B3GNT8 or B3GNT3.
- keratan sulfate II biosynthesis, precursor 5 + PAPS -> H+ + keratan sulfate II biosynthesis, precursor 6 + PAP in the Golgi apparatus. MAR07447 (EC 2.8.2.-), encoded by CHST5 or CHST4 or CHST2 or CHST6.
- keratan sulfate II biosynthesis, precursor 6 + UDP-galactose -> H+ + keratan sulfate II biosynthesis, precursor 7 + UDP in the Golgi apparatus. MAR07448, encoded by B4GALT1 or B4GALT2 or B4GALT5 or B4GALT3.
- keratan sulfate II biosynthesis, precursor 7 + UDP-N-acetylglucosamine -> H+ + keratan sulfate II biosynthesis, precursor 8 + UDP in the Golgi apparatus. MAR07449, encoded by B3GNT7 or B3GNT2 or B4GAT1 or QTGAL or B3GNT4 or B3GNT8 or B3GNT3.
- keratan sulfate II biosynthesis, precursor 8 + PAPS -> H+ + keratan sulfate II biosynthesis, precursor 9 + PAP in the Golgi apparatus. MAR07450 (EC 2.8.2.-), encoded by CHST5 or CHST4 or CHST2 or CHST6.
- keratan sulfate II biosynthesis, precursor 9 + UDP-galactose -> H+ + keratan sulfate II biosynthesis, precursor 10 + UDP in the Golgi apparatus. MAR07451, encoded by B4GALT1 or B4GALT2 or B4GALT5 or B4GALT3.
- keratan sulfate II biosynthesis, precursor 10 + PAPS -> H+ + keratan sulfate II (core 2-linked) + PAP in the Golgi apparatus. MAR07452 (EC 2.8.2.17, 2.8.2.21), encoded by CHST3 or CHST7 or CHST1.
- core 4 + 2 UDP-galactose -> 2 H+ + keratan sulfate II (core 4-linked), biosynthesis, precursor 1 + 2 UDP in the Golgi apparatus. MAR07471, encoded by B4GALT1 or B4GALT2 or B4GALT5 or B4GALT3.
- CMP-N-acetylneuraminate + keratan sulfate II (core 4-linked), biosynthesis, precursor 1 -> CMP + H+ + keratan sulfate II (core 4-linked), biosynthesis, precursor 2 in the Golgi apparatus. MAR07472 (EC 2.4.99.4), encoded by ST3GAL1 or ST3GAL4 or ST3GAL2.
- keratan sulfate II (core 4-linked), biosynthesis, precursor 2 + UDP-N-acetylglucosamine -> H+ + keratan sulfate II (core 4-linked), biosynthesis, precursor 3 + UDP in the Golgi apparatus. MAR07473, encoded by B3GNT7 or B3GNT2 or B4GAT1 or QTGAL or B3GNT4 or B3GNT8 or B3GNT3.
- keratan sulfate II (core 4-linked), biosynthesis, precursor 3 + UDP-galactose -> H+ + keratan sulfate II (core 4-linked), biosynthesis, precursor 4 + UDP in the Golgi apparatus. MAR07474, encoded by B4GALT1 or B4GALT2 or B4GALT5 or B4GALT3.
- keratan sulfate II (core 4-linked), biosynthesis, precursor 4 + UDP-N-acetylglucosamine -> H+ + keratan sulfate II (core 4-linked), biosynthesis, precursor 5 + UDP in the Golgi apparatus. MAR07475, encoded by B3GNT7 or B3GNT2 or B4GAT1 or QTGAL or B3GNT4 or B3GNT8 or B3GNT3.
- keratan sulfate II (core 4-linked), biosynthesis, precursor 5 + PAPS -> H+ + keratan sulfate II (core 4-linked), biosynthesis, precursor 6 + PAP in the Golgi apparatus. MAR07476 (EC 2.8.2.-), encoded by CHST5 or CHST4 or CHST2 or CHST6.
- keratan sulfate II (core 4-linked), biosynthesis, precursor 6 + UDP-galactose -> H+ + keratan sulfate II (core 4-linked), biosynthesis, precursor 7 + UDP in the Golgi apparatus. MAR07477, encoded by B4GALT1 or B4GALT2 or B4GALT5 or B4GALT3.
- keratan sulfate II (core 4-linked), biosynthesis, precursor 7 + UDP-N-acetylglucosamine -> H+ + keratan sulfate II (core 4-linked), biosynthesis, precursor 8 + UDP in the Golgi apparatus. MAR07478, encoded by B3GNT7 or B3GNT2 or B4GAT1 or QTGAL or B3GNT4 or B3GNT8 or B3GNT3.
- keratan sulfate II (core 4-linked), biosynthesis, precursor 8 + PAPS -> H+ + keratan sulfate II (core 4-linked), biosynthesis, precursor 9 + PAP in the Golgi apparatus. MAR07479 (EC 2.8.2.-), encoded by CHST5 or CHST4 or CHST2 or CHST6.
- keratan sulfate II (core 4-linked), biosynthesis, precursor 9 + UDP-galactose -> H+ + keratan sulfate II (core 4-linked), biosynthesis, precursor 10 + UDP in the Golgi apparatus. MAR07480, encoded by B4GALT1 or B4GALT2 or B4GALT5 or B4GALT3.
- keratan sulfate II (core 4-linked), biosynthesis, precursor 10 + PAPS -> H+ + keratan sulfate II (core 4-linked) + PAP in the Golgi apparatus. MAR07481 (EC 2.8.2.17, 2.8.2.21), encoded by CHST3 or CHST7 or CHST1.